Pantothenate and CoA biosynthesis in Acetivibrio thermocellus DSM 1313
Subsystem of Clostridium_thermocellum_DSM_1313_SEED_model (marcelo-nd/bacarena_DF), a genome-scale metabolic model of Acetivibrio thermocellus DSM 1313. It holds 11 reactions and 10 genes.
The model file names no subsystems; reactions are grouped by the subsystem or pathway that their identifiers have in BiGG, VMH, KEGG or MetaCyc, so a group may be only a fragment of its pathway.

1. CoA:apo-[acyl-carrier-protein] pantetheinephosphotransferase, EC 2.7.8.-, 2.7.8.7
   CoA + apo-ACP <-> Adenosine 3-5-bisphosphate + ACP  (cytosol_0)
   Genes: fig|637887.3.peg.1046

2. ATP:pantothenate 4'-phosphotransferase, EC 2.7.1.33
   ATP + PAN <-> ADP + H+ + 4-phosphopantothenate  (cytosol_0)
   Genes: fig|637887.3.peg.190

3. 4 Phosphopantothenate L cysteine ligase, EC 6.3.2.5
   CTP + L-Cysteine + 4-phosphopantothenate -> PPi + CMP + 2 H+ + (R)-4'-Phosphopantothenoyl-L-cysteine  (cytosol_0)
   Genes: fig|637887.3.peg.1039

4. N-[(R)-4'-Phosphopantothenoyl]-L-cysteine carboxy-lyase, EC 4.1.1.36
   H+ + (R)-4'-Phosphopantothenoyl-L-cysteine -> CO2 + Phosphopantetheine  (cytosol_0)
   Genes: fig|637887.3.peg.1039 and fig|637887.3.peg.1039

5. ATP:pantetheine-4'-phosphate adenylyltransferase, EC 2.7.7.3
   ATP + Phosphopantetheine <-> PPi + Dephospho-CoA  (cytosol_0)
   Genes: fig|637887.3.peg.1085 or fig|637887.3.peg.159

6. ATP:dephospho-CoA 3'-phosphotransferase, EC 2.7.1.24
   ATP + Dephospho-CoA -> ADP + CoA + H+  (cytosol_0)
   Genes: fig|637887.3.peg.1457

7. 4 Phosphopantothenate L cysteine ligase, EC 6.3.2.5, 6.3.2.51
   ATP + L-Cysteine + 4-phosphopantothenate -> PPi + AMP + 2 H+ + (R)-4'-Phosphopantothenoyl-L-cysteine  (cytosol_0)
   Genes: fig|637887.3.peg.1039

8. Pantoate NADP 2 oxidoreductase, EC 1.1.1.169
   NADP + Pantoate <-> NADPH + H+ + 2-Dehydropantoate  (cytosol_0)
   Genes: fig|637887.3.peg.109

9. 5 10 Methylenetetrahydrofolate 3 methyl 2 oxobutanoate hydroxymethyltransferase, EC 2.1.2.11
   H2O + 3-Methyl-2-oxobutanoate + 5-10-Methylenetetrahydrofolate <-> Tetrahydrofolate + 2-Dehydropantoate  (cytosol_0)
   Genes: fig|637887.3.peg.1438 or fig|637887.3.peg.1116

10. 2,3-Dihydroxy-3-methylbutanoate:NADP+ oxidoreductase (isomerizing), EC 1.1.1.86
   NADPH + H+ + ALCTT <-> NADP + 2,3-Dihydroxy-isovalerate  (cytosol_0)
   Genes: fig|637887.3.peg.109 or fig|637887.3.peg.109

11. 2,3-Dihydroxy-3-methylbutanoate hydro-lyase, EC 4.2.1.9
   2,3-Dihydroxy-isovalerate -> H2O + 3-Methyl-2-oxobutanoate  (cytosol_0)
   Genes: fig|637887.3.peg.332